# Cardiolipin Biosynthesis CL(a-13:0/i-17:0/i-24:0/i-19:0)[rac] (SMP0454326)

Organism: Homo sapiens
Category: Metabolite Pathway / Metabolic

## Summary
Cardiolipin (CL) is an important component of the inner mitochondrial membrane where it constitutes about 20% of the total lipid composition. It is essential for the optimal function of numerous enzymes that are involved in mitochondrial energy metabolism (Wikipedia). Cardiolipin biosynthesis occurs mainly in the mitochondria, but there also exists an alternative synthesis route for CDP-diacylglycerol that takes place in the endoplasmic reticulum. This second route may supplement this pathway. All membrane-localized enzymes are coloured dark green in the image. First, dihydroxyacetone phosphate (or glycerone phosphate) from glycolysis is used by the cytosolic enzyme glycerol-3-phosphate dehydrogenase [NAD(+)] to synthesize sn-glycerol 3-phosphate. Second, the mitochondrial outer membrane enzyme glycerol-3-phosphate acyltransferase esterifies an acyl-group to the sn-1 position of sn-glycerol 3-phosphate to form 1-acyl-sn-glycerol 3-phosphate (lysophosphatidic acid or LPA). Third, the enzyme 1-acyl-sn-glycerol-3-phosphate acyltransferase converts LPA into phosphatidic acid (PA or 1,2-diacyl-sn-glycerol 3-phosphate) by esterifying an acyl-group to the sn-2 position of the glycerol backbone. PA is then transferred to the inner mitochondrial membrane to continue cardiolipin synthesis. Fourth, magnesium-dependent phosphatidate cytidylyltransferase catalyzes the conversion of PA into CDP-diacylglycerol. Fifth, CDP-diacylglycerol--glycerol-3-phosphate 3-phosphatidyltransferase synthesizes phosphatidylglycerophosphate (PGP). Sixth, phosphatidylglycerophosphatase and protein-tyrosine phosphatase dephosphorylates PGP to form phosphatidylglycerol (PG). Last, cardiolipin synthase catalyzes the synthesis of cardiolipin by transferring a phosphatidyl group from a second CDP-diacylglycerol to PG. It requires a divalent metal cation cofactor.

## Proteins
Glycerol-3-phosphate dehydrogenase [NAD(+)], cytoplasmic (GPD1, P21695); 1-Acyl-sn-glycerol-3-phosphate acyltransferase epsilon (AGPAT5, Q9NUQ2); Phosphatidate cytidylyltransferase 2 (CDS2, O95674); CDP-diacylglycerol--glycerol-3-phosphate 3-phosphatidyltransferase, mitochondrial (PGS1, Q32NB8); Phosphatidylglycerophosphatase and protein-tyrosine phosphatase 1 (PTPMT1, Q8WUK0); Cardiolipin synthase (CRLS1, Q9UJA2); Glycerol-3-phosphate acyltransferase

## Genes in the diagram
GPAM

## Metabolites
Anteisotridecanoyl-CoA; CDP-DG(a-13:0/i-17:0); CDP-DG(i-24:0/i-19:0); Coenzyme A; Cytidine monophosphate; Cytidine triphosphate; Dihydroxyacetone phosphate; Glycerol 3-phosphate; Hydrogen Ion; Isoheptadecanoyl-CoA; LysoPA(a-13:0/0:0); NAD; NADH; PA(a-13:0/i-17:0); PG(16:0/16:0); PGP(a-13:0/i-17:0); Phosphate; Pyrophosphate; Water

## Reactions among these elements
1. Dihydroxyacetone phosphate + NADH => Glycerol 3-phosphate + NAD; enzyme: Glycerol-3-phosphate dehydrogenase [NAD(+)], cytoplasmic (GPD1)
2. Anteisotridecanoyl-CoA + Glycerol 3-phosphate => Coenzyme A + LysoPA(a-13:0/0:0); enzyme: Glycerol-3-phosphate acyltransferase (GPAM)
3. LysoPA(a-13:0/0:0) + Isoheptadecanoyl-CoA => PA(a-13:0/i-17:0) + Coenzyme A; enzyme: 1-Acyl-sn-glycerol-3-phosphate acyltransferase epsilon (AGPAT5)
4. Cytidine triphosphate + PA(a-13:0/i-17:0) => Pyrophosphate + CDP-DG(a-13:0/i-17:0); enzyme: Phosphatidate cytidylyltransferase 2 (CDS2)
5. CDP-DG(a-13:0/i-17:0) + Glycerol 3-phosphate => PGP(a-13:0/i-17:0) + Cytidine monophosphate; enzyme: CDP-diacylglycerol--glycerol-3-phosphate 3-phosphatidyltransferase, mitochondrial (PGS1)

## References
PMID 16678169, PMID 21173190, PMID 22409430, PMID 16460752, PMID 24549054, PMID 7772607, PMID 14702039, PMID 17974005